AGORA2 Streptococcus salivarius SK126: Reactions with no subsystem
Organism: Streptococcus salivarius SK126
12 reactions and 11 genes.

- ADP [cytosol] + 4 H+ [extracellular space] + phosphate [cytosol] => ATP [cytosol] + H2O [cytosol] + 3 H+ [cytosol]. ATP synthase (four protons for one ATP) (EC 3.6.3.14), encoded by unknown genes and STRSA0001_RS09770 and unknown gene and STRSA0001_RS09765 and STRSA0001_RS09785 and STRSA0001_RS09780 and unknown gene and STRSA0001_RS09775.
- 2 Fe2+ + H+ + NAD+ <=> 2 Fe3+ + NADH in the cytosol. Fe2 NAD oxidoreductase, encoded by STRSA0001_RS02650.
- 0.0079397 10-Formyltetrahydrofolate + 0.0079397 2-Demethylmenaquinone 8 + 0.0079397 5-Methyltetrahydrofolate + 0.0079397 acyl carrier protein + 0.0018061 Peptidoglycan polymer (n subunits) + 0.0079397 Adenosylcobalamin + 0.0018061 Anteisoheptadecanoyllipoteichoic acid (n=24), linked, unsubstituted + 0.0018061 Anteisoheptadecanoyllipoteichoic acid (n=24), linked, N-acetyl-D-glucosamine + 0.0018061 Anteisoheptadecanoyllipoteichoic acid (n=24), linked, D-alanine substituted + 0.0018061 Anteisoheptadecanoyllipoteichoic acid (n=24), linked, glucose substituted + 0.26756 L-alanine + 0.0079397 S-Adenosyl-L-methionine + 0.1934 L-arginine + 0.14833 L-asparagine + 0.14833 L-aspartate + 41.2914 ATP + 0.0079397 calcium(2+) + 0.0079397 Chloride + 0.0085871 cardiolipin (tetraoctadecanoyl, n-C18:0) + 0.0085871 cardiolipin (14-methyl-hexadecanoyl, anteiso-C17) + 0.0085871 cardiolipin (15-methyl-hexadecanoyl, iso-C17) + 0.0079397 CoA + 0.0079397 Co2+ + 0.026124 CTP + 0.0079397 Cu2+ + 0.056954 L-cysteine + 0.016099 dATP + 0.010777 dCTP + 0.010777 dGTP + DNA replication + 0.016099 dTTP + 0.0079397 FAD + 0.0079397 Fe2+ + 0.0079397 Fe3+ + 0.261 L-glutamine + 0.261 L-glutamate + 0.40933 Glycine + 0.0018061 glycerol teichoic acid (n=45), linked, unsubstituted + 0.0018061 glycerol teichoic acid (n=45), linked, D-ala substituted + 0.0018061 glycerol teichoic acid (n=45), linked, glucose substituted + 0.0079397 Reduced glutathione + 0.042403 GTP + 41.257 H+ + 0.081948 L-histidine + 0.0018061 Isoheptadecanoyllipoteichoic acid (n=24), linked, unsubstituted + 0.0018061 Isoheptadecanoyllipoteichoic acid (n=24), linked, N-acetyl-D-glucosamine + 0.0018061 Isoheptadecanoyllipoteichoic acid (n=24), linked, D-alanine substituted + 0.0018061 Isoheptadecanoyllipoteichoic acid (n=24), linked, glucose substituted + 0.27043 L-isoleucine + 0.0079397 potassium + 0.34746 L-leucine + 0.3237 L-lysine + 0.1135 L-methionine + 0.0079397 magnesium + 0.0079397 Mn2+ + 0.0079397 Menaquinone 8 + 0.0079397 NAD+ + 0.0079397 NADP+ + 0.0085871 phosphatidylethanolamine (dioctadecanoyl, n-C18:0) + 0.0085871 Phosphatidylethanolamine (14-methyl-hexadecanoyl, anteiso-C17) + 0.0085871 Phosphatidylethanolamine (15-methyl-hexadecanoyl, iso-C17) + 0.0085871 Phosphatidylglycerol (dioctadecanoyl, n-C18:0) + 0.0085871 Phosphatidylglycerol (14-methyl-hexadecanoyl, anteiso-C17) + 0.0085871 Phosphatidylglycerol (15-methyl-hexadecanoyl, iso-C17) + 0.17619 L-phenylalanine + 0.0079397 Protoheme + 0.16103 L-proline + Protein biosynthesis + 0.0079397 Putrescine + 0.0079397 Pyridoxal 5-phosphate + 0.0079397 Ubiquinone-8 + 0.0079397 Riboflavin + RNA transcription + 0.21675 L-serine + 0.0079397 Siroheme + 0.0079397 sulfate + 0.0079397 Spermidine + 0.0018061 Stearoyllipoteichoic acid (n=24), linked, unsubstituted + 0.0018061 Stearoyllipoteichoic acid (n=24), linked, N-acetyl-D-glucosamine + 0.0018061 Stearoyllipoteichoic acid (n=24), linked, D-alanine substituted + 0.0018061 Stearoyllipoteichoic acid (n=24), linked, glucose substituted + 0.0018061 minor teichoic acid (acetylgalactosamine glucose phosphate, n=30) + 0.0079397 5,6,7,8-Tetrahydrofolate + 0.0079397 Thiamine diphosphate + 0.18684 L-threonine + 0.054496 L-tryptophan + 0.11104 L-tyrosine + 0.0018061 Undecaprenyl diphosphate + 0.028225 UTP + 0.30772 L-valine + 0.0079397 Zinc => 0.0072242 Peptidoglycan polymer (n-1 subunits) + 41.257 ADP + 0.0079397 apoprotein + Produced biomass + 0.0079397 Cobinamide + 0.0079397 5,6-Dimethylbenzimidazole + 45.354 H2O + 41.2491 phosphate + 0.1849 Diphosphate in the cytosol. bio1, no gene assigned.
- H+ + NADH + Riboflavin => NAD+ + Reduced riboflavin in the cytosol. flavin reductase (NAD) (EC 1.5.1.36, 1.5.1.41), encoded by STRSA0001_RS09150.
- Reduced ferredoxin + NADP+ <=> Oxidized ferredoxin + H+ + NADPH in the cytosol. ferredoxin oxidoreductase (EC 1.18.1.2), encoded by WP_002884406.1.
- H+ + Menaquinone 8 + NADH => Menaquinol 8 + NAD+ in the cytosol. NADH dehydrogenase (menaquinone-8 & 0 protons) (EC 1.6.5.3), encoded by STRSA0001_RS06300.
- H+ + NADH + Ubiquinone-8 => NAD+ + Ubiquinol-8 in the cytosol. NADH dehydrogenase (ubiquinone-8 ) (EC 1.6.5.3), encoded by STRSA0001_RS06300.
- 4.5 H+ [cytosol] + NADH [cytosol] + Ubiquinone-8 [cytosol] => 3.5 H+ [extracellular space] + NAD+ [cytosol] + Ubiquinol-8 [cytosol]. NADH dehydrogenase (ubiquinone-8 & 3.5 protons) (EC 1.6.5.3), encoded by WP_004182051.1.
- 3 H+ [cytosol] + Menaquinone 8 [cytosol] + NADH [cytosol] => 2 H+ [extracellular space] + Menaquinol 8 [cytosol] + NAD+ [cytosol]. NADH dehydrogenase (menaquinone-8 & 2 protons) (EC 1.6.5.3), encoded by WP_004182051.1.
- 2-Demethylmenaquinone 8 [cytosol] + 3.8 H+ [cytosol] + NADH [cytosol] => 2-Demethylmenaquinol 8 [cytosol] + 2.8 H+ [extracellular space] + NAD+ [cytosol]. NADH dehydrogenase (demethylmenaquinone-8 & 2.8 protons) (EC 1.6.5.3), encoded by WP_004182051.1.
- 2-Demethylmenaquinone 8 + H+ + NADH => 2-Demethylmenaquinol 8 + NAD+ in the cytosol. NADH dehydrogenase (demethylmenaquinone-8 & 0 protons) (EC 1.6.5.3), encoded by STRSA0001_RS06300.
- Glycerol 3-phosphate + Chinone <=> Dihydroxyacetone phosphate + Hydroquinone in the cytosol. sn-glycerol 3-phosphate:quinone oxidoreductase, encoded by WP_037605458.1.

Genes: STRSA0001_RS09770, STRSA0001_RS09765, STRSA0001_RS09785, STRSA0001_RS09780, STRSA0001_RS09775, STRSA0001_RS02650, STRSA0001_RS09150, WP_002884406.1, STRSA0001_RS06300, WP_004182051.1, WP_037605458.1